One subsystem of AGORA2 Bacteroides nov ERR2221137, a genome-scale metabolic model of Bacteroides nov ERR2221137, version 2.01: 18 reactions and 8 genes.

reaction | equation | compartment | EC | gene rule | PMID
Chorismate pyruvate lyase | chorismate → 4-hydroxybenzoate + Pyruvate | cytosol | 4.1.3.40 | - | -
Hydroxybenzoate octaprenyltransferase | 4-hydroxybenzoate + all-trans-Octaprenyl diphosphate → 3-Octaprenyl-4-hydroxybenzoate + Diphosphate | cytosol | 2.5.1.39 | - | -
Octaprenyl-hydroxybenzoate decarboxylase | 3-Octaprenyl-4-hydroxybenzoate + proton → 2-Octaprenylphenol + Carbon dioxide | cytosol | 4.1.1.- | - | -
2-Octaprenylphenol hydroxylase (anaerobic) | 2-Octaprenylphenol + 2 ATP + 3 Water + Nicotinamide adenine dinucleotide → 2-Octaprenyl-6-hydroxyphenol + 2 ADP + 3 proton + Nicotinamide adenine dinucleotide - reduced + 2 hydrogenphosphate | cytosol | - | - | -
2-octaprenyl-6-hydroxyphenol methylase | 2-Octaprenyl-6-hydroxyphenol + S-Adenosyl-L-methionine → 2-Octaprenyl-6-methoxyphenol + S-Adenosyl-L-homocysteine + proton | cytosol | 2.1.1.222, 2.1.1.64 | - | -
2-octaprenyl-6-methoxyphenol hydroxylase (anaerobic) | 2-Octaprenyl-6-methoxyphenol + 2 ATP + 3 Water + Nicotinamide adenine dinucleotide → 2-Octaprenyl-6-methoxy-1,4-benzoquinol + 2 ADP + 3 proton + Nicotinamide adenine dinucleotide - reduced + 2 hydrogenphosphate | cytosol | 1.14.13.- | - | -
2-Octaprenyl-6-methoxy-benzoquinol methylase | 2-Octaprenyl-6-methoxy-1,4-benzoquinol + S-Adenosyl-L-methionine → 2-Octaprenyl-3-methyl-6-methoxy- 1,4-benzoquinol + S-Adenosyl-L-homocysteine + proton | cytosol | 2.1.1.201 | - | -
2-Octaprenyl-3-methyl-6-methoxy-1,4-benzoquinol hydroxylase (anaerobic) | 2-Octaprenyl-3-methyl-6-methoxy- 1,4-benzoquinol + 2 ATP + 3 Water + Nicotinamide adenine dinucleotide → 2-Octaprenyl-3-methyl-5-hydroxy-6-methoxy-1,4-benzoquinol + 2 ADP + 3 proton + Nicotinamide adenine dinucleotide - reduced + 2 hydrogenphosphate | cytosol | 1.14.13.- | - | -
3-Dimethylubiquinonol 3-methyltransferase | 2-Octaprenyl-3-methyl-5-hydroxy-6-methoxy-1,4-benzoquinol + S-Adenosyl-L-methionine → S-Adenosyl-L-homocysteine + proton + Ubiquinol-8 | cytosol | 2.1.1.64 | - | -
isochorismate synthase | chorismate ⇌ Isochorismate | cytosol | 5.4.99.6 | ERR2221137.contigs.RAST.CDS.2542 or ERR2221137.contigs.RAST.CDS.2542 | -
2-succinyl-5-enolpyruvyl-6-hydroxy-3-cyclohexene-1-carboxylic-acid synthase | 2-Oxoglutarate + proton + Isochorismate → 2-Succinyl-5-enolpyruvyl-6-hydroxy-3-cyclohexene-1-carboxylate + Carbon dioxide | cytosol | 2.2.1.9 | ERR2221137.contigs.RAST.CDS.2541 or ERR2221137.contigs.RAST.CDS.752 or ERR2221137.contigs.RAST.CDS.2989 or ERR2221137.contigs.RAST.CDS.755 | -
2-succinyl-6-hydroxy-2,4-cyclohexadiene-1-carboxylate synthase | 2-Succinyl-5-enolpyruvyl-6-hydroxy-3-cyclohexene-1-carboxylate → 2-Succinyl-6-hydroxy-2,4-cyclohexadiene-1-carboxylate + Pyruvate | cytosol | 4.2.99.20 | - | -
O-succinylbenzoate-CoA synthase | 2-Succinyl-6-hydroxy-2,4-cyclohexadiene-1-carboxylate → Water + o-Succinylbenzoate | cytosol | 4.2.1.- | ERR2221137.contigs.RAST.CDS.2539 | -
o-succinylbenzoate-CoA ligase | ATP + Coenzyme A + o-Succinylbenzoate → AMP + Diphosphate + O-Succinylbenzoyl-CoA | cytosol | 6.2.1.26 | ERR2221137.contigs.RAST.CDS.2538 | -
1,4-dihydroxy-2-naphthoyl-CoA synthase | proton + O-Succinylbenzoyl-CoA → 1,4-Dihydroxy-2-naphthoyl-CoA + Water | cytosol | - | ERR2221137.contigs.RAST.CDS.2540 | -
naphthoate synthase | O-Succinylbenzoyl-CoA → Coenzyme A + 1,4-Dihydroxy-2-naphthoate | cytosol | 4.1.3.36 | ERR2221137.contigs.RAST.CDS.2540 | -
1,4-dihydroxy-2-naphthoate octaprenyltransferase | 1,4-Dihydroxy-2-naphthoate + proton + all-trans-Octaprenyl diphosphate → 2-Demethylmenaquinol 8 + Carbon dioxide + Diphosphate | cytosol | 2.5.1.74 | - | -
S-adenosylmethione:2-demthylmenaquinole methyltransferase (menaquinone 8) | 2-Demethylmenaquinol 8 + S-Adenosyl-L-methionine → S-Adenosyl-L-homocysteine + proton + Menaquinol 8 | cytosol | 2.1.1.163 | - | -

Genes: ERR2221137.contigs.RAST.CDS.2540, ERR2221137.contigs.RAST.CDS.2542, ERR2221137.contigs.RAST.CDS.2541, ERR2221137.contigs.RAST.CDS.752, ERR2221137.contigs.RAST.CDS.2989, ERR2221137.contigs.RAST.CDS.755, ERR2221137.contigs.RAST.CDS.2538, ERR2221137.contigs.RAST.CDS.2539

Subsystem: Ubiquinone and other terpenoid-quinone biosynthesis